Aminosugar Metabolism in an organism or community that the file does not name
Subsystem of CLasYCPsy_M14 (cristalzucsd/Liberibacter), a genome-scale metabolic model of an organism or community that the file does not name. It holds 4 reactions and 3 genes.

- Acetyl-CoA + D-Glucosamine 1-phosphate → H+ + CoA + N-Acetyl-D-glucosamine 1-phosphate in the unknownCompartment1. Glucosamine-1-phosphate N-acetyltransferase (EC 2.3.1.157, 2.3.1.4), encoded by VBICanLib130745_0878.
- H+ + UTP + N-Acetyl-D-glucosamine 1-phosphate → Diphosphate + UDP-N-acetyl-D-glucosamine in the unknownCompartment1. UDP-N-acetylglucosamine diphosphorylase (EC 2.7.7.23), encoded by VBICanLib130745_0878.
- Phosphoenolpyruvate + UDP-N-acetyl-D-glucosamine → Phosphate + UDP-N-acetyl-3-O-(1-carboxyvinyl)-D-glucosamine in the unknownCompartment1. UDP-N-acetylglucosamine 1-carboxyvinyltransferase (EC 2.5.1.7), encoded by VBICanLib130745_0591.
- D-Glucosamine 1-phosphate ⇌ D-Glucosamine 6-phosphate in the unknownCompartment1. Phosphoglucosamine mutase (EC 5.4.2.10), encoded by VBICanLib130745_0709.

Genes: VBICanLib130745_0878, VBICanLib130745_0709, VBICanLib130745_0591